Lipopolysaccharide biosynthesis in Klebsiella aerogenes KCTC 2190
Subsystem of Enterobacter_aerogenes_KCTC_2190_SEED_model (auz107/DS_Lab), a genome-scale metabolic model of Klebsiella aerogenes KCTC 2190. It holds 18 reactions and 20 genes.
The model file names no subsystems; reactions are grouped by the subsystem or pathway that their identifiers have in BiGG, VMH, KEGG or MetaCyc, so a group may be only a fragment of its pathway.

reaction | equation | compartment | EC | gene rule | PMID
3 Hydroxytetradecanoly acyl carrier protein UDP N acetyl | HMA + UDP-N-acetylglucosamine → ACP + UDP-3-O-(beta-hydroxymyristoyl)-N-acetylglucosamine | cytosol_0 | 2.3.1.129 | kb|g.55.peg.1385 | -
UDP-3-O-acetylglucosamine deacetylase | H2O + UDP-3-O-(beta-hydroxymyristoyl)-N-acetylglucosamine ⇌ UDP-3-O-(beta-hydroxymyristoyl)-D-glucosamine + Acetate | cytosol_0 | 3.5.1.- | kb|g.55.peg.1687 | -
UDP-3-O-(3-hydroxymyristoyl)glucosamine acyltransferase | HMA + UDP-3-O-(beta-hydroxymyristoyl)-D-glucosamine → ACP + H+ + UDP-2,3-bis(3-hydroxytetradecanoyl)glucosamine | cytosol_0 | 2.3.1.- | kb|g.55.peg.1436 | -
UDP-2,3-bis(3-hydroxytetradecanoyl)-beta-D-glucosamine:2,3-bis-(3- | Lipid X + UDP-2,3-bis(3-hydroxytetradecanoyl)glucosamine ⇌ UDP + Lipid A disaccharide | cytosol_0 | 2.4.1.182 | kb|g.55.peg.1622 | -
ATP:2,3,2',3'-tetrakis(3-hydroxytetradecanoyl)-D-glucosaminyl-beta- | ATP + Lipid A disaccharide ⇌ Lipid IV(A) + ADP | cytosol_0 | 2.7.1.130 | kb|g.55.peg.2141 | -
3-deoxy-D-manno-octulosonic acid transferase | Lipid IV(A) + CMP-KDO ⇌ KDO-lipid IV(A) + CMP | cytosol_0 | 2.-.-.- | kb|g.55.peg.298 | -
3-deoxy-D-manno-octulosonic acid transferase | KDO-lipid IV(A) + CMP-KDO ⇌ kdo2-lipid iva + CMP | cytosol_0 | 2.-.-.- | kb|g.55.peg.298 | -
Endotoxin Synthesis (lauroyl transferase) | Dodecanoyl-ACP + kdo2-lipid iva → ACP + Lauroyl-KDO2-lipid IV(A) | cytosol_0 | 2.3.1.- | kb|g.55.peg.3197 or kb|g.55.peg.1167 or kb|g.55.peg.3015 or kb|g.55.peg.3368 or kb|g.55.peg.2794 | -
Endotoxin Synthesis (myristoyl transferase) | Lauroyl-KDO2-lipid IV(A) + Myristoyl-ACP → kdo2-lipid a + ACP | cytosol_0 | 2.3.1.- | unknown gene | -
UDP-2,3-bis(3-hydroxytetradecanoyl)glucosamine diphosphatase | H2O + UDP-2,3-bis(3-hydroxytetradecanoyl)glucosamine → UMP + Lipid X | cytosol_0 | 3.6.1.- | kb|g.55.peg.1605 | -
2-Dehydro-3-deoxy-D-octonate-8-phosphate | H2O + Phosphoenolpyruvate + D-Arabinose5-phosphate → H+ + Phosphate + 3-Deoxy-D-manno-octulosonate8-phosphate | cytosol_0 | 2.5.1.55 | kb|g.55.peg.2758 | -
3-Deoxy-D-manno-octulosonate-8-phosphate 8-phosphohydrolase | H2O + 3-Deoxy-D-manno-octulosonate8-phosphate → H+ + Phosphate + KDO | cytosol_0 | 3.1.3.45 | kb|g.55.peg.4898 | -
CTP:3-deoxy-D-manno-octulosonate cytidylyltransferase | KDO + CTP → PPi + CMP-KDO | cytosol_0 | 2.7.7.38 | kb|g.55.peg.2687 | -
sedoheptulose 7-phosphate isomerase | Sedoheptulose7-phosphate ⇌ D-Glycero-D-manno-heptose7-phosphate | cytosol_0 | 5.-.-.- | kb|g.55.peg.4761 or kb|g.55.peg.1079 | -
D-glycero-D-manno-heptose 7-phosphate kinase | ATP + D-Glycero-D-manno-heptose7-phosphate ⇌ D-Glycero-D-manno-heptose1-7-bisphosphate + ADP | cytosol_0 | 2.7.-.- | kb|g.55.peg.4040 | -
D-glycero-D-manno-heptose 1,7-bisphosphate phosphatase | H2O + D-Glycero-D-manno-heptose1-7-bisphosphate → H+ + Phosphate + D-Glycero-D-manno-heptose1-phosphate | cytosol_0 | 3.1.-.- | kb|g.55.peg.1249 | -
D-glycero-D-manno-hepose 1-phosphate adenyltransferase | ATP + D-Glycero-D-manno-heptose1-phosphate ⇌ ADP-D-glycero-D-manno-heptose + PPi | cytosol_0 | 2.7.-.- | kb|g.55.peg.4040 | -
ADP-D-glycero-D-manno-heptose 6-epimerase | ADP-D-glycero-D-manno-heptose ⇌ ADP-L-glycero-D-manno-heptose | cytosol_0 | 5.1.3.20 | kb|g.55.peg.46 | -